Fatty acid synthesis in an organism or community that the file does not name (part 2 of 2)
Subsystem of Pseudomonas_E_sp_S36_bc31_testmultiplegenomes (TheMEMOLab/SalmonMicrobialGenomeAtlas_SMGA), a genome-scale metabolic model of an organism or community that the file does not name. It holds 102 reactions and 37 genes.

- ATP + CoA + octadecanoate (n-C18:0) → AMP + Diphosphate + Stearoyl-CoA (n-C18:0CoA) in the cytosol. C180 Fatty Acid Activation, encoded by Pseudomonas_E_sp._S36_bc31__testmultiplegenomes.RAST.CDS.5968 or Pseudomonas_E_sp._S36_bc31__testmultiplegenomes.RAST.CDS.5698 or Pseudomonas_E_sp._S36_bc31__testmultiplegenomes.RAST.CDS.5699.
- ATP + CoA + octadecenoate (n-C18:1) → AMP + Octadecenoyl-CoA (n-C18:1CoA) + Diphosphate in the cytosol. C181 Fatty Acid Activation, encoded by Pseudomonas_E_sp._S36_bc31__testmultiplegenomes.RAST.CDS.5699 or Pseudomonas_E_sp._S36_bc31__testmultiplegenomes.RAST.CDS.5698 or Pseudomonas_E_sp._S36_bc31__testmultiplegenomes.RAST.CDS.5968.
- ATP + CoA + Fatty acid (Anteiso-C15:0) ⇌ fa4coa,Anteiso-C15:0 CoA Anteisopentadecanoyl-CoA + AMP + Diphosphate in the cytosol. fatty-acid--CoA ligase (ANTEISO15), encoded by Pseudomonas_E_sp._S36_bc31__testmultiplegenomes.RAST.CDS.5968 or Pseudomonas_E_sp._S36_bc31__testmultiplegenomes.RAST.CDS.5698 or Pseudomonas_E_sp._S36_bc31__testmultiplegenomes.RAST.CDS.5699.
- ATP + CoA + Fatty acid (Anteiso-C17:0) ⇌ fa12coa,Anteiso-C17:0 CoA Anteisoheptadecanoyl-CoA + AMP + Diphosphate in the cytosol. fatty-acid--CoA ligase (ANTEISO17), encoded by Pseudomonas_E_sp._S36_bc31__testmultiplegenomes.RAST.CDS.5699 or Pseudomonas_E_sp._S36_bc31__testmultiplegenomes.RAST.CDS.5698 or Pseudomonas_E_sp._S36_bc31__testmultiplegenomes.RAST.CDS.5968.
- ATP + CoA + Fatty acid (Iso-C14:0) ⇌ AMP + fa1coa,Iso-C14:0 CoA Isotetradecanoyl-CoA + Diphosphate in the cytosol. fatty-acid--CoA ligase (ISO14), encoded by Pseudomonas_E_sp._S36_bc31__testmultiplegenomes.RAST.CDS.5968 or Pseudomonas_E_sp._S36_bc31__testmultiplegenomes.RAST.CDS.5698 or Pseudomonas_E_sp._S36_bc31__testmultiplegenomes.RAST.CDS.5699.
- ATP + CoA + Fatty acid (Iso-C15:0) ⇌ AMP + fa3coa,Iso-C15:0 CoA Isopentadecanoyl-CoA + Diphosphate in the cytosol. fatty-acid--CoA ligase (ISO15), encoded by Pseudomonas_E_sp._S36_bc31__testmultiplegenomes.RAST.CDS.5699 or Pseudomonas_E_sp._S36_bc31__testmultiplegenomes.RAST.CDS.5968 or Pseudomonas_E_sp._S36_bc31__testmultiplegenomes.RAST.CDS.5698.
- ATP + CoA + Fatty acid (iso-C16:0) ⇌ AMP + fa6coa,Iso-C16:0 CoA Isohexadecanoyl-CoA + Diphosphate in the cytosol. fatty-acid--CoA ligase (ISO16), encoded by Pseudomonas_E_sp._S36_bc31__testmultiplegenomes.RAST.CDS.5699 or Pseudomonas_E_sp._S36_bc31__testmultiplegenomes.RAST.CDS.5968 or Pseudomonas_E_sp._S36_bc31__testmultiplegenomes.RAST.CDS.5698.
- ATP + CoA + Fatty acid (Iso-C17:0) ⇌ AMP + fa11coa, Iso-C17:0 CoA Isoheptadecanoyl-CoA + Diphosphate in the cytosol. fatty-acid--CoA ligase (ISO17), encoded by Pseudomonas_E_sp._S36_bc31__testmultiplegenomes.RAST.CDS.5699 or Pseudomonas_E_sp._S36_bc31__testmultiplegenomes.RAST.CDS.5698 or Pseudomonas_E_sp._S36_bc31__testmultiplegenomes.RAST.CDS.5968.
- Acetoacetyl-CoA + H+ + NADH ⇌ (S)-3-hydroxybutanoyl-CoA(4-) + NAD+ in the cytosol. 3-hydroxyacyl-CoA dehydrogenase (acetoacetyl-CoA) (EC 1.1.1.35), encoded by (Pseudomonas_E_sp._S36_bc31__testmultiplegenomes.RAST.CDS.2274 or Pseudomonas_E_sp._S36_bc31__testmultiplegenomes.RAST.CDS.3864 or Pseudomonas_E_sp._S36_bc31__testmultiplegenomes.RAST.CDS.62) or (Pseudomonas_E_sp._S36_bc31__testmultiplegenomes.RAST.CDS.5586 or Pseudomonas_E_sp._S36_bc31__testmultiplegenomes.RAST.CDS.2274 or Pseudomonas_E_sp._S36_bc31__testmultiplegenomes.RAST.CDS.3864 or Pseudomonas_E_sp._S36_bc31__testmultiplegenomes.RAST.CDS.1644 or Pseudomonas_E_sp._S36_bc31__testmultiplegenomes.RAST.CDS.62).
- (S)-3-hydroxybutanoyl-CoA(4-) ⇌ crotonoyl-CoA(4-) + H2O in the cytosol. 3-hydroxyacyl-CoA dehydratase (3-hydroxybutanoyl-CoA) (EC 4.2.1.150, 4.2.1.17, 4.2.1.55), encoded by (Pseudomonas_E_sp._S36_bc31__testmultiplegenomes.RAST.CDS.1644 or Pseudomonas_E_sp._S36_bc31__testmultiplegenomes.RAST.CDS.62 or Pseudomonas_E_sp._S36_bc31__testmultiplegenomes.RAST.CDS.2274 or Pseudomonas_E_sp._S36_bc31__testmultiplegenomes.RAST.CDS.5586 or Pseudomonas_E_sp._S36_bc31__testmultiplegenomes.RAST.CDS.3864) or Pseudomonas_E_sp._S36_bc31__testmultiplegenomes.RAST.CDS.1170.
- 3-Oxohexanoyl-CoA + H+ + NADH ⇌ (S)-3-Hydroxyhexanoyl-CoA + NAD+ in the cytosol. 3-hydroxyacyl-CoA dehydrogenase (3-oxohexanoyl-CoA) (EC 1.1.1.211, 1.1.1.35), encoded by Pseudomonas_E_sp._S36_bc31__testmultiplegenomes.RAST.CDS.62 or Pseudomonas_E_sp._S36_bc31__testmultiplegenomes.RAST.CDS.2274 or Pseudomonas_E_sp._S36_bc31__testmultiplegenomes.RAST.CDS.3864.
- (3S)-3-Hydroxyadipyl-CoA + NAD+ → H+ + NADH + 3-Oxoadipyl-CoA in the cytosol. 3-hydroxyadipyl-CoA dehydrogenase (NADH) (EC 1.1.1.157, 1.1.1.35), encoded by Pseudomonas_E_sp._S36_bc31__testmultiplegenomes.RAST.CDS.3864 or Pseudomonas_E_sp._S36_bc31__testmultiplegenomes.RAST.CDS.2274 or Pseudomonas_E_sp._S36_bc31__testmultiplegenomes.RAST.CDS.62.
- Acetyl-ACP + H+ + Malonyl-[acyl-carrier protein] → acyl carrier protein + Acetoacetyl-ACP + CO2 in the cytosol. beta-ketoacyl-ACP synthase (EC 2.3.1.-, 2.3.1.179, 2.3.1.180), encoded by (Pseudomonas_E_sp._S36_bc31__testmultiplegenomes.RAST.CDS.5959 or Pseudomonas_E_sp._S36_bc31__testmultiplegenomes.RAST.CDS.5960) or Pseudomonas_E_sp._S36_bc31__testmultiplegenomes.RAST.CDS.3703 or (Pseudomonas_E_sp._S36_bc31__testmultiplegenomes.RAST.CDS.6150 or Pseudomonas_E_sp._S36_bc31__testmultiplegenomes.RAST.CDS.6025) or Pseudomonas_E_sp._S36_bc31__testmultiplegenomes.RAST.CDS.3700 or Pseudomonas_E_sp._S36_bc31__testmultiplegenomes.RAST.CDS.3684.
- acyl carrier protein + ATP + tetradecenoate (n-C14:1) → AMP + Diphosphate + cis-tetradec-7-enoyl-[acyl-carrier protein] (n-C14:1) in the cytosol. acyl-[acyl-carrier-protein] synthetase  (n-C14:1) (EC 6.2.1.20), encoded by Pseudomonas_E_sp._S36_bc31__testmultiplegenomes.RAST.CDS.3686 or Pseudomonas_E_sp._S36_bc31__testmultiplegenomes.RAST.CDS.6024 or Pseudomonas_E_sp._S36_bc31__testmultiplegenomes.RAST.CDS.3687.
- acyl carrier protein + ATP + Hexadecanoate (n-C16:0) → AMP + Palmitoyl-ACP (n-C16:0ACP) + Diphosphate in the cytosol. acyl-[acyl-carrier-protein] synthetase  (n-C16:0) (EC 6.2.1.20), encoded by Pseudomonas_E_sp._S36_bc31__testmultiplegenomes.RAST.CDS.2356.
- H+ + Malonyl-[acyl-carrier protein] + Palmitoyl-ACP (n-C16:0ACP) → 3-Oxooctadecanoyl-[acyl-carrier protein] + acyl carrier protein + CO2 in the cytosol. 3-oxoacyl-[acyl-carrier-protein] synthase (n-C18:0) (EC 2.3.1.41), encoded by (Pseudomonas_E_sp._S36_bc31__testmultiplegenomes.RAST.CDS.5960 or Pseudomonas_E_sp._S36_bc31__testmultiplegenomes.RAST.CDS.5959) or (Pseudomonas_E_sp._S36_bc31__testmultiplegenomes.RAST.CDS.6025 or Pseudomonas_E_sp._S36_bc31__testmultiplegenomes.RAST.CDS.6150) or Pseudomonas_E_sp._S36_bc31__testmultiplegenomes.RAST.CDS.3700 or Pseudomonas_E_sp._S36_bc31__testmultiplegenomes.RAST.CDS.3684.
- 3-Oxooctadecanoyl-[acyl-carrier protein] + H+ + NADPH ⇌ (R)-3-Hydroxyoctadecanoyl-[acyl-carrier protein] + NADP+ in the cytosol. 3-oxoacyl-[acyl-carrier-protein] reductase (n-C18:0) (EC 1.1.1.100), encoded by Pseudomonas_E_sp._S36_bc31__testmultiplegenomes.RAST.CDS.6023.
- (R)-3-Hydroxyoctadecanoyl-[acyl-carrier protein] → H2O + trans-octadec-2-enoyl-[acyl-carrier protein] in the cytosol. 3-hydroxyacyl-[acyl-carrier-protein] dehydratase (n-C18:0) (EC 2.3.1.-, 4.2.1.-, 4.2.1.61), encoded by Pseudomonas_E_sp._S36_bc31__testmultiplegenomes.RAST.CDS.2960.
- H+ + NADH + trans-octadec-2-enoyl-[acyl-carrier protein] → NAD+ + Octadecanoyl-ACP (n-C18:0ACP) in the cytosol. enoyl-[acyl-carrier-protein] reductase (NADH) (n-C18:0) (EC 1.3.1.9), encoded by Pseudomonas_E_sp._S36_bc31__testmultiplegenomes.RAST.CDS.656.
- acyl carrier protein + ATP + Hexadecenoate (n-C16:1) → AMP + cis-hexadec-9-enoyl-[acyl-carrier protein] (n-C16:1) + Diphosphate in the cytosol. acyl-[acyl-carrier-protein] synthetase  (n-C16:1), encoded by Pseudomonas_E_sp._S36_bc31__testmultiplegenomes.RAST.CDS.2356 or (Pseudomonas_E_sp._S36_bc31__testmultiplegenomes.RAST.CDS.3686 or Pseudomonas_E_sp._S36_bc31__testmultiplegenomes.RAST.CDS.6024 or Pseudomonas_E_sp._S36_bc31__testmultiplegenomes.RAST.CDS.3687).
- acyl carrier protein + ATP + laurate → AMP + Dodecanoyl-ACP (n-C12:0ACP) + Diphosphate in the cytosol. acyl-[acyl-carrier-protein] synthetase  (n-C12:0) (EC 6.2.1.), encoded by (Pseudomonas_E_sp._S36_bc31__testmultiplegenomes.RAST.CDS.3687 or Pseudomonas_E_sp._S36_bc31__testmultiplegenomes.RAST.CDS.3686 or Pseudomonas_E_sp._S36_bc31__testmultiplegenomes.RAST.CDS.6024) or Pseudomonas_E_sp._S36_bc31__testmultiplegenomes.RAST.CDS.2356.
- Dodecanoyl-ACP (n-C12:0ACP) + H+ + Malonyl-[acyl-carrier protein] → 3-Oxotetradecanoyl-[acyl-carrier protein] + acyl carrier protein + CO2 in the cytosol. 3-oxoacyl-[acyl-carrier-protein] synthase (n-C14:0) (EC 2.3.1.86), encoded by (Pseudomonas_E_sp._S36_bc31__testmultiplegenomes.RAST.CDS.5960 or Pseudomonas_E_sp._S36_bc31__testmultiplegenomes.RAST.CDS.5959) or (Pseudomonas_E_sp._S36_bc31__testmultiplegenomes.RAST.CDS.6025 or Pseudomonas_E_sp._S36_bc31__testmultiplegenomes.RAST.CDS.6150) or Pseudomonas_E_sp._S36_bc31__testmultiplegenomes.RAST.CDS.3700 or Pseudomonas_E_sp._S36_bc31__testmultiplegenomes.RAST.CDS.3684.
- 3-Oxotetradecanoyl-[acyl-carrier protein] + H+ + NADPH ⇌ (R)-3-Hydroxytetradecanoyl-[acyl-carrier protein] + NADP+ in the cytosol. 3-oxoacyl-[acyl-carrier-protein] reductase (n-C14:0) (EC 1.1.1.100, 2.3.1.-, 2.3.1.85), encoded by Pseudomonas_E_sp._S36_bc31__testmultiplegenomes.RAST.CDS.6023.
- (R)-3-Hydroxytetradecanoyl-[acyl-carrier protein] → H2O + trans-Tetradec-2-enoyl-[acyl-carrier protein] in the cytosol. 3-hydroxyacyl-[acyl-carrier-protein] dehydratase (n-C14:0) (EC 2.3.1.-, 2.3.1.85, 2.3.1.86), encoded by Pseudomonas_E_sp._S36_bc31__testmultiplegenomes.RAST.CDS.5961.
- H+ + NADH + trans-Tetradec-2-enoyl-[acyl-carrier protein] → Myristoyl-ACP (n-C14:0ACP) + NAD+ in the cytosol. enoyl-[acyl-carrier-protein] reductase (NADH) (n-C14:0) (EC 2.3.1.-), encoded by Pseudomonas_E_sp._S36_bc31__testmultiplegenomes.RAST.CDS.656.
- H+ + Malonyl-[acyl-carrier protein] + Myristoyl-ACP (n-C14:0ACP) → 3-Oxohexadecanoyl-[acyl-carrier protein] + acyl carrier protein + CO2 in the cytosol. 3-oxoacyl-[acyl-carrier-protein] synthase (n-C16:0) (EC 2.3.1.86), encoded by (Pseudomonas_E_sp._S36_bc31__testmultiplegenomes.RAST.CDS.5960 or Pseudomonas_E_sp._S36_bc31__testmultiplegenomes.RAST.CDS.5959) or Pseudomonas_E_sp._S36_bc31__testmultiplegenomes.RAST.CDS.3703 or (Pseudomonas_E_sp._S36_bc31__testmultiplegenomes.RAST.CDS.6025 or Pseudomonas_E_sp._S36_bc31__testmultiplegenomes.RAST.CDS.6150) or Pseudomonas_E_sp._S36_bc31__testmultiplegenomes.RAST.CDS.3700 or Pseudomonas_E_sp._S36_bc31__testmultiplegenomes.RAST.CDS.3684.
- 3-Oxohexadecanoyl-[acyl-carrier protein] + H+ + NADPH ⇌ R-3-hydroxypalmitoyl-[acyl-carrier protein] + NADP+ in the cytosol. 3-oxoacyl-[acyl-carrier-protein] reductase (n-C16:0) (EC 1.1.1.100, 2.3.1.-, 2.3.1.85), encoded by Pseudomonas_E_sp._S36_bc31__testmultiplegenomes.RAST.CDS.3702 or Pseudomonas_E_sp._S36_bc31__testmultiplegenomes.RAST.CDS.6023.
- R-3-hydroxypalmitoyl-[acyl-carrier protein] → H2O + trans-Hexadec-2-enoyl-[acyl-carrier protein] in the cytosol. 3-hydroxyacyl-[acyl-carrier-protein] dehydratase (n-C16:0) (EC 2.3.1.-, 2.3.1.85, 2.3.1.86), encoded by Pseudomonas_E_sp._S36_bc31__testmultiplegenomes.RAST.CDS.2960 or Pseudomonas_E_sp._S36_bc31__testmultiplegenomes.RAST.CDS.5961.
- H+ + NADH + trans-Hexadec-2-enoyl-[acyl-carrier protein] → NAD+ + Palmitoyl-ACP (n-C16:0ACP) in the cytosol. enoyl-[acyl-carrier-protein] reductase (NADH) (n-C16:0) (EC 1.3.1.9), encoded by Pseudomonas_E_sp._S36_bc31__testmultiplegenomes.RAST.CDS.656.
- acyl carrier protein + ATP + Decanoate (n-C10:0) → AMP + Decanoyl-ACP (n-C10:0ACP) + Diphosphate in the cytosol. acyl-[acyl-carrier-protein] synthetase  (n-C10:0) (EC 6.2.1.20), encoded by Pseudomonas_E_sp._S36_bc31__testmultiplegenomes.RAST.CDS.2356 or (Pseudomonas_E_sp._S36_bc31__testmultiplegenomes.RAST.CDS.3687 or Pseudomonas_E_sp._S36_bc31__testmultiplegenomes.RAST.CDS.3686 or Pseudomonas_E_sp._S36_bc31__testmultiplegenomes.RAST.CDS.6024).
- Decanoyl-ACP (n-C10:0ACP) + H+ + Malonyl-[acyl-carrier protein] → 3-Oxododecanoyl-[acyl-carrier protein] + acyl carrier protein + CO2 in the cytosol. 3-oxoacyl-[acyl-carrier-protein] synthase (n-C12:0) (EC 2.3.1.86), encoded by (Pseudomonas_E_sp._S36_bc31__testmultiplegenomes.RAST.CDS.5960 or Pseudomonas_E_sp._S36_bc31__testmultiplegenomes.RAST.CDS.5959) or (Pseudomonas_E_sp._S36_bc31__testmultiplegenomes.RAST.CDS.6025 or Pseudomonas_E_sp._S36_bc31__testmultiplegenomes.RAST.CDS.6150) or Pseudomonas_E_sp._S36_bc31__testmultiplegenomes.RAST.CDS.3700 or Pseudomonas_E_sp._S36_bc31__testmultiplegenomes.RAST.CDS.3684.
- 3-Oxododecanoyl-[acyl-carrier protein] + H+ + NADPH ⇌ (R)-3-Hydroxydodecanoyl-[acyl-carrier protein] + NADP+ in the cytosol. 3-oxoacyl-[acyl-carrier-protein] reductase (n-C12:0) (EC 1.1.1.100, 2.3.1.-, 2.3.1.85), encoded by Pseudomonas_E_sp._S36_bc31__testmultiplegenomes.RAST.CDS.6023.
- (R)-3-Hydroxydodecanoyl-[acyl-carrier protein] → H2O + trans-Dodec-2-enoyl-[acyl-carrier protein] in the cytosol. 3-hydroxyacyl-[acyl-carrier-protein] dehydratase (n-C12:0) (EC 2.3.1.-, 2.3.1.85, 2.3.1.86), encoded by Pseudomonas_E_sp._S36_bc31__testmultiplegenomes.RAST.CDS.2960 or Pseudomonas_E_sp._S36_bc31__testmultiplegenomes.RAST.CDS.5961.
- H+ + NADH + trans-Dodec-2-enoyl-[acyl-carrier protein] → Dodecanoyl-ACP (n-C12:0ACP) + NAD+ in the cytosol. enoyl-[acyl-carrier-protein] reductase (NADH) (n-C12:0) (EC 2.3.1.-), encoded by Pseudomonas_E_sp._S36_bc31__testmultiplegenomes.RAST.CDS.656.
- acyl carrier protein + ATP + octanoate (n-C8:0) → AMP + Octanoyl-ACP (n-C8:0ACP) + Diphosphate in the cytosol. acyl-[acyl-carrier-protein] synthetase  (n-C8:0) (EC 6.2.1.), encoded by Pseudomonas_E_sp._S36_bc31__testmultiplegenomes.RAST.CDS.2356.
- H+ + Malonyl-[acyl-carrier protein] + Octanoyl-ACP (n-C8:0ACP) → 3-Oxodecanoyl-[acyl-carrier protein] + acyl carrier protein + CO2 in the cytosol. 3-oxoacyl-[acyl-carrier-protein] synthase (n-C10:0) (EC 2.3.1.86), encoded by (Pseudomonas_E_sp._S36_bc31__testmultiplegenomes.RAST.CDS.5960 or Pseudomonas_E_sp._S36_bc31__testmultiplegenomes.RAST.CDS.5959) or (Pseudomonas_E_sp._S36_bc31__testmultiplegenomes.RAST.CDS.6025 or Pseudomonas_E_sp._S36_bc31__testmultiplegenomes.RAST.CDS.6150) or Pseudomonas_E_sp._S36_bc31__testmultiplegenomes.RAST.CDS.3700 or Pseudomonas_E_sp._S36_bc31__testmultiplegenomes.RAST.CDS.3684.
- 3-Oxodecanoyl-[acyl-carrier protein] + H+ + NADPH ⇌ (R)-3-Hydroxydecanoyl-[acyl-carrier protein] + NADP+ in the cytosol. 3-oxoacyl-[acyl-carrier-protein] reductase (n-C10:0) (EC 1.1.1.100, 2.3.1.-, 2.3.1.85), encoded by Pseudomonas_E_sp._S36_bc31__testmultiplegenomes.RAST.CDS.3702 or Pseudomonas_E_sp._S36_bc31__testmultiplegenomes.RAST.CDS.6023.
- (R)-3-Hydroxydecanoyl-[acyl-carrier protein] → H2O + trans-Dec-2-enoyl-[acyl-carrier protein] in the cytosol. 3-hydroxyacyl-[acyl-carrier-protein] dehydratase (n-C10:0) (EC 2.3.1.-, 2.3.1.85, 2.3.1.86), encoded by Pseudomonas_E_sp._S36_bc31__testmultiplegenomes.RAST.CDS.5961.
- H+ + NADH + trans-Dec-2-enoyl-[acyl-carrier protein] → Decanoyl-ACP (n-C10:0ACP) + NAD+ in the cytosol. enoyl-[acyl-carrier-protein] reductase (NADH) (n-C10:0) (EC 2.3.1.-), encoded by Pseudomonas_E_sp._S36_bc31__testmultiplegenomes.RAST.CDS.656.
- Acetoacetyl-ACP + H+ + NADPH ⇌ (3R)-3-Hydroxyacyl-[acyl-carrier protein] + NADP+ in the cytosol. 3-oxoacyl-[acyl-carrier-protein] reductase (n-C4:0) (EC 1.1.1.100), encoded by Pseudomonas_E_sp._S36_bc31__testmultiplegenomes.RAST.CDS.3702 or Pseudomonas_E_sp._S36_bc31__testmultiplegenomes.RAST.CDS.6023.
- (3R)-3-Hydroxyacyl-[acyl-carrier protein] → But-2-enoyl-[acyl-carrier protein] + H2O in the cytosol. 3-hydroxyacyl-[acyl-carrier-protein] dehydratase (n-C4:0) (EC 4.2.1.58), encoded by Pseudomonas_E_sp._S36_bc31__testmultiplegenomes.RAST.CDS.5961.
- But-2-enoyl-[acyl-carrier protein] + H+ + NADH → Butyryl-ACP (n-C4:0ACP) + NAD+ in the cytosol. enoyl-[acyl-carrier-protein] reductase (NADH) (n-C4:0) (EC 2.3.1.-), encoded by Pseudomonas_E_sp._S36_bc31__testmultiplegenomes.RAST.CDS.656.
- Butyryl-ACP (n-C4:0ACP) + H+ + Malonyl-[acyl-carrier protein] → 3-Oxohexanoyl-[acyl-carrier protein] + acyl carrier protein + CO2 in the cytosol. 3-oxoacyl-[acyl-carrier-protein] synthase (n-C6:0) (EC 2.3.1.86), encoded by (Pseudomonas_E_sp._S36_bc31__testmultiplegenomes.RAST.CDS.5960 or Pseudomonas_E_sp._S36_bc31__testmultiplegenomes.RAST.CDS.5959) or Pseudomonas_E_sp._S36_bc31__testmultiplegenomes.RAST.CDS.3703 or (Pseudomonas_E_sp._S36_bc31__testmultiplegenomes.RAST.CDS.6150 or Pseudomonas_E_sp._S36_bc31__testmultiplegenomes.RAST.CDS.6025) or Pseudomonas_E_sp._S36_bc31__testmultiplegenomes.RAST.CDS.3700 or Pseudomonas_E_sp._S36_bc31__testmultiplegenomes.RAST.CDS.3684.
- 3-Oxohexanoyl-[acyl-carrier protein] + H+ + NADPH ⇌ (R)-3-Hydroxyhexanoyl-[acyl-carrier protein] + NADP+ in the cytosol. 3-oxoacyl-[acyl-carrier-protein] reductase (n-C6:0) (EC 1.1.1.100, 2.3.1.-, 2.3.1.85), encoded by Pseudomonas_E_sp._S36_bc31__testmultiplegenomes.RAST.CDS.3702 or Pseudomonas_E_sp._S36_bc31__testmultiplegenomes.RAST.CDS.6023.
- (R)-3-Hydroxyhexanoyl-[acyl-carrier protein] → H2O + trans-Hex-2-enoyl-[acyl-carrier protein] in the cytosol. 3-hydroxyacyl-[acyl-carrier-protein] dehydratase (n-C6:0) (EC 2.3.1.-, 2.3.1.85, 2.3.1.86), encoded by Pseudomonas_E_sp._S36_bc31__testmultiplegenomes.RAST.CDS.2960 or Pseudomonas_E_sp._S36_bc31__testmultiplegenomes.RAST.CDS.5961.
- H+ + NADH + trans-Hex-2-enoyl-[acyl-carrier protein] → Hexanoyl-ACP (n-C6:0ACP) + NAD+ in the cytosol. enoyl-[acyl-carrier-protein] reductase (NADH) (n-C6:0) (EC 2.3.1.-), encoded by Pseudomonas_E_sp._S36_bc31__testmultiplegenomes.RAST.CDS.656.
- H+ + Hexanoyl-ACP (n-C6:0ACP) + Malonyl-[acyl-carrier protein] → 3-Oxooctanoyl-[acyl-carrier protein] + acyl carrier protein + CO2 in the cytosol. 3-oxoacyl-[acyl-carrier-protein] synthase (n-C8:0) (EC 2.3.1.86), encoded by (Pseudomonas_E_sp._S36_bc31__testmultiplegenomes.RAST.CDS.5960 or Pseudomonas_E_sp._S36_bc31__testmultiplegenomes.RAST.CDS.5959) or Pseudomonas_E_sp._S36_bc31__testmultiplegenomes.RAST.CDS.3703 or (Pseudomonas_E_sp._S36_bc31__testmultiplegenomes.RAST.CDS.6025 or Pseudomonas_E_sp._S36_bc31__testmultiplegenomes.RAST.CDS.6150) or Pseudomonas_E_sp._S36_bc31__testmultiplegenomes.RAST.CDS.3700 or Pseudomonas_E_sp._S36_bc31__testmultiplegenomes.RAST.CDS.3684.
- 3-Oxooctanoyl-[acyl-carrier protein] + H+ + NADPH ⇌ (R)-3-Hydroxyoctanoyl-[acyl-carrier protein] + NADP+ in the cytosol. 3-oxoacyl-[acyl-carrier-protein] reductase (n-C8:0) (EC 1.1.1.100, 2.3.1.-, 2.3.1.85), encoded by Pseudomonas_E_sp._S36_bc31__testmultiplegenomes.RAST.CDS.3702 or Pseudomonas_E_sp._S36_bc31__testmultiplegenomes.RAST.CDS.6023.
- (R)-3-Hydroxyoctanoyl-[acyl-carrier protein] → H2O + trans-Oct-2-enoyl-[acyl-carrier protein] in the cytosol. 3-hydroxyacyl-[acyl-carrier-protein] dehydratase (n-C8:0) (EC 2.3.1.-, 2.3.1.85, 2.3.1.86), encoded by Pseudomonas_E_sp._S36_bc31__testmultiplegenomes.RAST.CDS.2960 or Pseudomonas_E_sp._S36_bc31__testmultiplegenomes.RAST.CDS.5961.
- H+ + NADH + trans-Oct-2-enoyl-[acyl-carrier protein] → NAD+ + Octanoyl-ACP (n-C8:0ACP) in the cytosol. enoyl-[acyl-carrier-protein] reductase (NADH) (n-C8:0) (EC 2.3.1.-), encoded by Pseudomonas_E_sp._S36_bc31__testmultiplegenomes.RAST.CDS.656.